Butanoate metabolism in Oscillatoria acuminata PCC 6304
Subsystem of Path2Models BMID000000142052, a genome-scale metabolic model of Oscillatoria acuminata PCC 6304. It holds 10 reactions and 15 genes.
The model assigns no subsystems; reactions are grouped by the KEGG pathway of their KEGG reaction, so a group may be only a fragment of its pathway. Arrows are two-way because the pipeline did not curate directions.

1. Succinate-semialdehyde:NAD+ oxidoreductase (MNXR4909_i), EC 1.2.1.16, 1.2.1.24
   2 H(+) + NADH(2-) + succinate(2-) ⇌ 4-oxobutanoate + H2O + NAD(+)  (intracellular)
   Genes: Oscil6304_4956
   KEGG R00713

2. butanal:NAD+ oxidoreductase (CoA-acylating) (MNXR5687_i), EC 1.2.1.10, 1.2.1.57
   H(+) + NADH(2-) + butanoyl-CoA ⇌ butanal + CoA + NAD(+)  (intracellular)
   Genes: Oscil6304_2900
   KEGG R01172

3. Succinate-semialdehyde:NADP+ oxidoreductase (MNXR4910_i), EC 1.2.1.16, 1.2.1.79
   2 H(+) + succinate(2-) + NADPH ⇌ 4-oxobutanoate + H2O + NADP(+)  (intracellular)
   Genes: Oscil6304_4956
   KEGG R00714

4. 4-aminobutanoate:2-oxoglutarate aminotransferase (MNXR30569_i), EC 2.6.1.19
   4-oxobutanoate + L-glutamate ⇌ 4-aminobutanoate + 2-oxoglutarate  (intracellular)
   Genes: Oscil6304_3203
   KEGG R01648

5. L-glutamate 1-carboxy-lyase (4-aminobutanoate-forming) (MNXR31600_i), EC 4.1.1.15, 4.1.1.19
   H(+) + L-glutamate ⇌ CO(2) + 4-aminobutanoate  (intracellular)
   Genes: Oscil6304_3230
   KEGG R00261

6. 4-aminobutyrate transaminase (pyruvate dependent) (MNXR22781_i), EC 2.6.1.-, 2.6.1.96
   4-oxobutanoate + L-alanine zwitterion ⇌ 4-aminobutanoate + pyruvate  (intracellular)
   Genes: Oscil6304_3203
   KEGG R10178

7. pyruvate:pyruvate acetaldehydetransferase (decarboxylating) (MNXR392_i), EC 2.2.1.6, 4.1.3.18
   H(+) + 2 pyruvate ⇌ CO(2) + 2-acetyllactate  (intracellular)
   Genes: Oscil6304_0234 or Oscil6304_1347 or Oscil6304_4955
   KEGG R00006, R00226

8. pyruvate:ferredoxin 2-oxidoreductase (CoA-acetylating) (MNXR56605_i), EC 1.2.7.-, 1.2.7.1
   H(+) + CO(2) + reduced ferredoxin + acetyl-CoA(4-) ⇌ CoA + oxidized ferredoxin + pyruvate  (intracellular)
   Genes: Oscil6304_0035 or Oscil6304_0884 or Oscil6304_1602 or Oscil6304_2019 or Oscil6304_5338 or Oscil6304_5923
   KEGG R01196

9. Acetyl-CoA:formate C-acetyltransferase (MNXR4175_i), EC 1.97.1.4, 2.3.1.54
   CoA + pyruvate ⇌ acetyl-CoA(4-) + formate  (intracellular)
   Genes: Oscil6304_5338 or Oscil6304_0035 or Oscil6304_0884 or Oscil6304_1602 or Oscil6304_2019
   KEGG R00212

10. Succinate:ubiquinone oxidoreductase (MNXR35686_i), EC 1.3.5.1
   succinate(2-) + Ubiquinone ⇌ Ubiquinol + fumarate(2-)  (intracellular)
   Genes: Oscil6304_3398 or Oscil6304_3998
   KEGG R02164